One subsystem of AGORA2 Clostridiales bacterium mt11, a genome-scale metabolic model of Clostridiales bacterium mt11, version 2.01: 15 reactions and 10 genes.

1. dCMP deaminase irreversible
   dCMP + Water + proton -> dUMP + Ammonium  (cytosol)
   Genes: BN2005_RS01975

2. 5-Nucleotidase (dUMP), EC 3.1.3.5, 3.1.3.89
   dUMP + Water -> Deoxyuridine + hydrogenphosphate  (cytosol)
   Genes: BN2005_RS16825 or BN2005_RS00280 or BN2005_RS00280

3. Dihydropyrimidinase (5, 6-Dihydrouracil), EC 3.5.2.2
   5,6-dihydrouracil + Water -> N-carbamoyl-beta-alaninate + proton  (cytosol)
   Genes: BN2005_RS16900

4. Dihydropyrimidinase (Dihydrothymine), EC 3.5.2.2
   5,6-dihydrothymine + Water -> 3-Ureidoisobutyrate + proton  (cytosol)
   Genes: BN2005_RS16900

5. DUTP Diphosphatase, EC 3.6.1.-, 3.6.1.23, 3.6.1.9
   dUTP + Water -> dUMP + proton + Diphosphate  (cytosol)
   Genes: BN2005_RS07275

6. 5-Nucleotidase (dCMP), EC 3.1.3.5, 3.1.3.89
   dCMP + Water -> Deoxycytidine + hydrogenphosphate  (cytosol)
   Genes: BN2005_RS16825 or BN2005_RS00280

7. Deoxycytidine Deaminase, EC 3.5.4.5
   Deoxycytidine + Water + proton -> Deoxyuridine + Ammonium  (cytosol)
   Genes: BN2005_RS13165 or BN2005_RS05220

8. 5-Nucleotidase (CMP), EC 3.1.3.5, 3.1.3.91
   CMP + Water -> Cytidine + hydrogenphosphate  (cytosol)
   Genes: BN2005_RS16825 or BN2005_RS00280

9. Cytidine Deaminase, EC 3.5.4.5
   Cytidine + Water + proton -> Ammonium + Uridine  (cytosol)
   Genes: BN2005_RS05220 or BN2005_RS13165

10. Pyrimidine-Nucleoside Phosphorylase (Uracil), EC 2.4.2.2, 2.4.2.3
   hydrogenphosphate + Uridine <-> alpha-D-Ribose 1-phosphate + uracil  (cytosol)
   Genes: BN2005_RS06930 or BN2005_RS10500

11. pyrimidine nucleoside phosphorylase cytosine, EC 2.4.2.2
   cytosine + alpha-D-Ribose 1-phosphate <-> Cytidine + hydrogenphosphate  (cytosol)
   Genes: BN2005_RS06930

12. 5-Nucleotidase (dTMP), EC 3.1.3.35, 3.1.3.5, 3.1.3.89
   dTMP + Water -> hydrogenphosphate + Thymidine  (cytosol)
   Genes: BN2005_RS16825 or BN2005_RS00280

13. Thymidine Phosphorylase, EC 2.4.2.2, 2.4.2.4
   hydrogenphosphate + Thymidine <-> 2-Deoxy-D-ribose 1-phosphate + Thymine  (cytosol)
   Genes: BN2005_RS06930

14. P1,P4-Bis(5-nucleosyl)-tetraphosphate nucleotidohydrolase, EC 3.6.1.17
   Water + P1,P4-Bis(5-uridyl) tetraphosphate; UppppU <-> 2 proton + UMP + UTP  (cytosol)
   Genes: BN2005_RS05155

15. 5-Nucleotidase (UMP), EC 3.1.3.5
   Water + UMP -> hydrogenphosphate + Uridine  (cytosol)
   Genes: BN2005_RS16825 or BN2005_RS00280

Genes: BN2005_RS05220, BN2005_RS13165, BN2005_RS01975, BN2005_RS16900, BN2005_RS07275, BN2005_RS16825, BN2005_RS00280, BN2005_RS06930, BN2005_RS10500, BN2005_RS05155

Subsystem: Pyrimidine catabolism